Glycerophospholipid metabolism in Mycobacterium intracellulare MOTT-02
Subsystem of Path2Models BMID000000141303, a genome-scale metabolic model of Mycobacterium intracellulare MOTT-02. It holds 12 reactions and 15 genes.
The model assigns no subsystems; reactions are grouped by the KEGG pathway of their KEGG reaction, so a group may be only a fragment of its pathway. Arrows are two-way because the pipeline did not curate directions.

1. CDP-diacylglycerol:L-serine 3-phosphatidyltransferase, EC 2.7.8.8
   H(+) + CMP + 3-sn-phosphatidyl-L-serine <-> a CDP-diacylglycerol + L-serine  (intracellular)
   Genes: OCO_46140
   KEGG R01800

2. CTP:phosphatidate cytidyltransferase, EC 2.7.7.41
   H(+) + diphosphate(3-) + a CDP-diacylglycerol <-> H(+) + a 1,2-diacylglycerol-3-phosphate + CTP(3-)  (intracellular)
   Genes: OCO_35600
   KEGG R01799

3. acyl-CoA:1-acyl-sn-glycerol-3-phosphate 2-O-acyltransferase, EC 2.3.1.51
   a 1,2-diacylglycerol-3-phosphate + CoA <-> 1-acyl-sn-glycerol 3-phosphate + acyl-CoA  (intracellular)
   Genes: OCO_22590
   KEGG R02241

4. acyl-CoA:sn-glycerol-3-phosphate 1-O-acyltransferase, EC 2.3.1.15
   CoA + 1-acyl-sn-glycerol 3-phosphate <-> acyl-CoA + sn-glycerol 3-phosphate(2-)  (intracellular)
   Genes: OCO_17560 or OCO_30650
   KEGG R00851

5. sn-Glycero-3-phosphoethanolamine glycerophosphohydrolase, EC 3.1.4.2, 3.1.4.46
   H2O + sn-glycero-3-phosphoethanolamine zwitterion <-> H(+) + ethanolamine + sn-glycerol 3-phosphate(2-)  (intracellular)
   Genes: OCO_01920 or OCO_04840
   KEGG R01470

6. L-1-phosphatidylethanolamine:L-serine phosphatidyltransferase, EC 2.7.8.29
   ethanolamine + 3-sn-phosphatidyl-L-serine <-> sn-glycero-3-phosphoethanolamine zwitterion + L-serine  (intracellular)
   Genes: OCO_46130
   KEGG R07376

7. Phsophatidyl-L-serine carboxy-lyase, EC 4.1.1.65
   H(+) + 3-sn-phosphatidyl-L-serine <-> CO(2) + sn-glycero-3-phosphoethanolamine zwitterion  (intracellular)
   Genes: OCO_46130
   KEGG R02055

8. sn-Glycerol-3-phosphate:NAD+ 2-oxidoreductase, EC 1.1.1.261, 1.1.1.8, 1.1.1.94
   H(+) + NADH(2-) + glycerone phosphate <-> sn-glycerol 3-phosphate(2-) + NAD(+)  (intracellular)
   Genes: OCO_36510 or OCO_44610
   KEGG R00842

9. sn-Glycerol-3-phosphate:NADP+ 2-oxidoreductase, EC 1.1.1.261, 1.1.1.94
   H(+) + NADPH + glycerone phosphate <-> NADP(+) + sn-glycerol 3-phosphate(2-)  (intracellular)
   Genes: OCO_36510 or OCO_44610
   KEGG R00844

10. sn-Glycerol-3-phosphate:(acceptor) 2-oxidoreductase, EC 1.1.5.3, 1.1.99.5
   H(+) + sn-glycerol 3-phosphate(2-) + FAD <-> H(+) + FADH2 + glycerone phosphate  (intracellular)
   Genes: OCO_21740 or OCO_41440
   KEGG R00848

11. sn-Glycero-3-phosphocholine glycerophosphohydrolase, EC 3.1.4.2, 3.1.4.46
   H2O + L-alpha-glycerophosphocholine <-> H(+) + sn-glycerol 3-phosphate(2-) + choline  (intracellular)
   Genes: OCO_01920 or OCO_04840
   KEGG R01030

12. CDP-diacylglycerol:sn-glycerol-3-phosphate 3-phosphatidyltransferase, EC 2.7.8.5
   H(+) + CMP + 3-(3-sn-phosphatidyl)-sn-glycerol 1-phosphate <-> a CDP-diacylglycerol + sn-glycerol 3-phosphate(2-)  (intracellular)
   Genes: OCO_27250 or OCO_33260 or OCO_34650
   KEGG R01801